Pathway: Mismatch repair - Mesoplasma florum L1
KEGG pathway mfl03430
Organism: Mesoplasma florum L1 (Prokaryotes > Bacteria > Mycoplasmatota > Mesoplasma)
The steps and any description are KEGG's general ones. This genome's genes are matched to them by orthology.
Class: Genetic Information Processing > Replication and repair

DNA mismatch repair (MMR) is a highly conserved biological pathway that plays a key role in maintaining genomic stability. MMR corrects DNA mismatches generated during DNA replication, thereby preventing mutations from becoming permanent in dividing cells. MMR also suppresses homologous recombination and was recently shown to play a role in DNA damage signaling. Defects in MMR are associated with genome-wide instability, predisposition to certain types of cancer including HNPCC, resistance to certain chemotherapeutic agents, and abnormalities in meiosis and sterility in mammalian systems. The Escherichia coli MMR pathway has been extensively studied and is well characterized. In E. coli, the mismatch-activated MutS-MutL-ATP complex licenses MutH to incise the nearest unmethylated GATC sequence. UvrD and an exonuclease generate a gap. This gap is filled by pol III and DNA ligase. The GATC sites are then methylated by Dam. Several human MMR proteins have been identified based on their homology to E. coli MMR proteins. These include human homologs of MutS and MutL. Although E. coli MutS and MutL proteins are homodimers, human MutS and MutL homologs are heterodimers. The role of hemimethylated dGATC sites as a signal for strand discrimination is not conserved from E. coli to human. Human MMR is presumed to be nick-directed in vivo, and is thought to discriminate daughter and template strands using a strand-specific nick.

Genes
- Mfl566: repair endonuclease ATP-dependent DNA helicase [K03657; EC 5.6.2.4]
- Mfl331: exodeoxyribonuclease VII large subunit [K03601; EC 3.1.11.6]
- Mfl330: unknown protein [K03602; EC 3.1.11.6]
- Mfl081: single-stranded DNA-binding protein [K03111]
- Mfl583: DNA polymerase III alpha subunit [K02337; EC 2.7.7.7]
- Mfl288: DNA polymerase III alpha subunit [K03763; EC 2.7.7.7]
- Mfl002: DNA polymerase III, beta chain [K02338; EC 2.7.7.7]
- Mfl678: DNA polymerase III gamma and tau subunits [K02343; EC 2.7.7.7]
- Mfl368: unknown protein [K02340; EC 2.7.7.7]
- Mfl675: DNA polymerase III delta' subunit [K02341; EC 2.7.7.7]
- Mfl160: DNA ligase, polydeoxyribonucleotide synthase NAD+ [K01972; EC 6.5.1.2]
